Ascorbate and aldarate metabolism - Ralstonia pseudosolanacearum FQY_4
KEGG pathway rse00053
Organism: Ralstonia pseudosolanacearum FQY_4 (Prokaryotes > Bacteria > Betaproteobacteria > Ralstonia)
The steps and any description are KEGG's general ones. This genome's genes are matched to them by orthology.
Class: Metabolism > Carbohydrate metabolism

## Reactions
UDP-glucose => UDP-glucuronate. UDP-glucose + H2O + 2 NAD+ <=> UDP-glucuronate + 2 NADH + 2 H+ (R00286, EC 1.1.1.22). Catalysed by UDPglucose 6-dehydrogenase: F504_891.
L-Gulonate <=> L-Gulono-1,4-lactone. L-Gulono-1,4-lactone + H2O <=> L-Gulonate (R02933, EC 3.1.1.17). Catalysed by gluconolactonase: F504_4395.
D-Glucuronolactone <=> D-Glucarate. D-Glucuronolactone + NAD+ + 2 H2O <=> D-Glucarate + NADH + H+ (R02957, EC 1.2.1.3). Catalysed by aldehyde dehydrogenase (NAD+): F504_2302, F504_1499.
D-Glucarate <=> 5-Dehydro-4-deoxy-D-glucarate. D-Glucarate <=> 5-Dehydro-4-deoxy-D-glucarate + H2O (R02752, EC 4.2.1.40). Catalysed by glucarate dehydratase: F504_1049, F504_4390.
5-Dehydro-4-deoxy-D-glucarate <=> 2,5-Dioxopentanoate. 5-Dehydro-4-deoxy-D-glucarate <=> 2,5-Dioxopentanoate + H2O + CO2 (R02279, EC 4.2.1.41). Catalysed by 5-dehydro-4-deoxyglucarate dehydratase: F504_4393.
2,5-Dioxopentanoate <=> 2-Oxoglutarate. 2,5-Dioxopentanoate + NADP+ + H2O <=> 2-Oxoglutarate + NADPH + H+ (R00264, EC 1.2.1.26, 1.2.1.3). Catalysed by aldehyde dehydrogenase (NAD+): F504_2302, F504_1499; 2,5-dioxopentanoate dehydrogenase: F504_4392.
D-Glucarate <=> 2-Dehydro-3-deoxy-D-glucarate. D-Glucarate <=> 2-Dehydro-3-deoxy-D-glucarate + H2O (R08056, EC 4.2.1.40). Catalysed by glucarate dehydratase: F504_1049, F504_4390.
D-Galacturonate => D-Galactaro-1,5-lactone. D-Galacturonate + NAD+ <=> D-Galactaro-1,5-lactone + NADH + H+ (R10841, EC 1.1.1.203). Catalysed by uronate dehydrogenase: F504_4388.
L-Arabinono-1,4-lactone <=> L-Arabinonate. L-Arabinono-1,4-lactone + H2O <=> L-Arabinonate (R02526, EC 3.1.1.15). Catalysed by L-arabinonolactonase: F504_2681.
D-Galactarate <=> 5-Dehydro-4-deoxy-D-glucarate. D-Galactarate <=> 5-Dehydro-4-deoxy-D-glucarate + H2O (R05608, EC 4.2.1.42). Catalysed by galactarate dehydratase: F504_4389.
